Alanine and aspartate metabolism in Escherichia albertii TW07627
Subsystem of AGORA 1.03 Escherichia albertii TW07627, a genome-scale metabolic model of Escherichia albertii TW07627. It holds 12 reactions and 18 genes.

1. Alanine Racemase (ALAR), EC 5.1.1.1
   L-alanine <=> D-alanine  (cytosol)
   Genes: 502347.3.peg.2095 or 502347.3.peg.315

2. D-alanine--D-alanine ligase (EC 6.3.2.4) (ALAALA)
   2 D-alanine + ATP => ADP + D-Alanyl-D-alanine + H+ + phosphate  (cytosol)
   Genes: unknown gene

3. D-Amino acid dehydrogenase (DAAD), EC 1.4.99.1
   D-alanine + FAD + H2O => FADH2 + Ammonium + pyruvate  (cytosol)
   Genes: g.1841.peg.1677

4. N-Acetyl-L-Aspartate Amidohydrolase (NACASPAH), EC 3.5.1.14, 3.5.1.15
   N-acetyl-L-aspartate(2-) + H2O => acetate + L-aspartate(1-)  (cytosol)
   Genes: g.1841.peg.1195

5. argininosuccinate synthase, reversible (ARGSSr)
   L-aspartate(1-) + ATP + L-citrulline <=> AMP + N(omega)-(L-Arginino)succinate + H+ + Diphosphate  (cytosol)
   Genes: 502347.3.peg.588

6. Argininosuccinate Lyase (ARGSL), EC 4.3.2.1
   N(omega)-(L-Arginino)succinate <=> L-argininium(1+) + Fumarate  (cytosol)
   Genes: 502347.3.peg.4747

7. Asparagine Synthase (Glutamine-Hydrolysing) (ASNS1), EC 6.3.5.4
   L-aspartate(1-) + ATP + L-glutamine + H2O => AMP + L-asparagine + L-glutamate(1-) + H+ + Diphosphate  (cytosol)
   Genes: 502347.3.peg.2718

8. L Aspartate ammonia ligase ADP forming (ASPNH4L)
   L-aspartate(1-) + ATP + Ammonium <=> ADP + L-asparagine + H+ + phosphate  (cytosol)
   Genes: g.1841.peg.4760

9. L-Asparagine Amidohydrolase / Cyanoamino Acid Metabolism / Nitrogen Metabolism Ec:3.5.1.1 Ec:3.5.1.38 (r0127)
   L-asparagine + H2O => L-aspartate(1-) + Ammonium  (cytosol)
   Genes: 502347.3.peg.2628 or 502347.3.peg.903

10. asparagine synthetase (ASNS2), EC 6.3.1.1, 6.3.5.4
   L-aspartate(1-) + ATP + Ammonium => AMP + L-asparagine + H+ + Diphosphate  (cytosol)
   Genes: 502347.3.peg.4481

11. L-aspartase (ASPT), EC 4.3.1.1
   L-aspartate(1-) => Fumarate + Ammonium  (cytosol)
   Genes: 502347.3.peg.363 or 502347.3.peg.3715 or 502347.3.peg.4727

12. Aspartate Transaminase (ASPTA), EC 2.6.1.1
   2-Oxoglutarate + L-aspartate(1-) <=> L-glutamate(1-) + Oxaloacetate  (cytosol)
   Genes: 502347.3.peg.1184 or 502347.3.peg.2312 or 502347.3.peg.3292 or 502347.3.peg.3780